One subsystem of SRR9220353.asm1 (Gibbons-Lab/2021_microbiome_course_data), a genome-scale metabolic model of an organism or community that the file does not name: 57 reactions and 23 genes.
The model file names no subsystems; reactions are grouped by the subsystem or pathway that their identifiers have in BiGG, VMH, KEGG or MetaCyc, so a group may be only a fragment of its pathway.

- Flavin adenine dinucleotide oxidized + Stearoyl-CoA (n-C18:0CoA) ⇌ Flavin adenine dinucleotide reduced + Trans-Octadec-2-enoyl-CoA in the cytosol. Acyl-CoA dehydrogenase (octadecanoyl-CoA), encoded by k141_146_284 or k141_23_77. Rhea 40843, 40844; MetaNetX MNXR95317.
- Octadecenoyl-CoA (n-C18:1CoA) ⇌ Trans-Octadec-2-enoyl-CoA in the cytosol. 3-cis-2-trans-enoyl-CoA isomerase (EC 5.3.3.8), encoded by k141_126_42 or k141_145_45 or k141_178_95 or k141_23_80 or k141_66_31. MetaNetX MNXR96942.
- (S)-3-Hydroxyoctadecanoyl-CoA ⇌ H2O + Trans-Octadec-2-enoyl-CoA in the cytosol. 3-hydroxyacyl-CoA dehydratase (3-hydroxyoctadecanoyl-CoA) (EC 4.2.1.134, 4.2.1.17), encoded by k141_126_42 or k141_145_45 or k141_178_95 or k141_23_80 or k141_66_105 or k141_66_31. MetaNetX MNXR97893.
- Tetradecenoyl-CoA (n-C14:1CoA) ⇌ Trans-Tetradec-2-enoyl-CoA in the cytosol. 3-cis-2-trans-enoyl-CoA isomerase (EC 5.3.3.8), encoded by k141_126_42 or k141_145_45 or k141_178_95 or k141_23_80 or k141_66_31. MetaNetX MNXR96940.
- Flavin adenine dinucleotide oxidized + Tetradecanoyl-CoA (n-C14:0CoA) ⇌ Flavin adenine dinucleotide reduced + Trans-Tetradec-2-enoyl-CoA in the cytosol. Acyl-CoA dehydrogenase (tetradecanoyl-CoA) (EC 1.3.3.6, 1.3.8.7, 1.3.8.8, 1.3.8.9, 1.3.99.-, 1.3.99.3), encoded by k141_146_284 or k141_23_77. Rhea 28358, 28359; KEGG R03990; MetaNetX MNXR95300.
- (S)-3-Hydroxytetradecanoyl-CoA ⇌ H2O + Trans-Tetradec-2-enoyl-CoA in the cytosol. 3-hydroxyacyl-CoA dehydratase (3-hydroxytetradecanoyl-CoA) (EC 4.2.1.17, 4.2.1.74), encoded by k141_126_42 or k141_145_45 or k141_178_95 or k141_23_80 or k141_66_105 or k141_66_31. Rhea 31171, 31172; KEGG R04740; MetaNetX MNXR97891.
- Hexadecenoyl-CoA (n-C16:1CoA) ⇌ Trans-Hexadec-2-enoyl-CoA in the cytosol. 3-cis-2-trans-enoyl-CoA isomerase (EC 5.3.3.8), encoded by k141_126_42 or k141_145_45 or k141_178_95 or k141_23_80 or k141_66_31. MetaNetX MNXR96941.
- Flavin adenine dinucleotide oxidized + Palmitoyl-CoA (n-C16:0CoA) ⇌ Flavin adenine dinucleotide reduced + Trans-Hexadec-2-enoyl-CoA in the cytosol. Acyl-CoA dehydrogenase (hexadecanoyl-CoA) (EC 1.3.3.6, 1.3.8.7, 1.3.8.8, 1.3.8.9, 1.3.99.-, 1.3.99.3), encoded by k141_146_284 or k141_23_77. Rhea 30747, 30748; KEGG R01279; MetaNetX MNXR95301.
- (S)-3-Hydroxyhexadecanoyl-CoA ⇌ H2O + Trans-Hexadec-2-enoyl-CoA in the cytosol. 3-hydroxyacyl-CoA dehydratase (3-hydroxyhexadecanoyl-CoA) (EC 4.2.1.17, 4.2.1.74), encoded by k141_126_42 or k141_145_45 or k141_178_95 or k141_23_80 or k141_66_105 or k141_66_31. Rhea 31163, 31164; KEGG R04738; MetaNetX MNXR97892.
- 3-Oxododecanoyl-CoA + Coenzyme A → Acetyl-CoA + Decanoyl-CoA (n-C10:0CoA) in the cytosol. 3-ketoacyl-CoA thiolase, encoded by k141_102_9 or k141_178_94 or k141_66_106.
- 2 Acetyl-CoA ⇌ Acetoacetyl-CoA + Coenzyme A in the cytosol. Acetyl-CoA C-acetyltransferase (EC 2.3.1.9), encoded by k141_102_9 or k141_178_94 or k141_40_47 or k141_66_106. Rhea 21036, 21037; KEGG R00238; MetaNetX MNXR95194.
- Acetoacetyl-CoA + H+ + Nicotinamide adenine dinucleotide - reduced ⇌ (S)-3-Hydroxybutanoyl-CoA + Nicotinamide adenine dinucleotide in the cytosol. 3-hydroxyacyl-CoA dehydrogenase (acetoacetyl-CoA) (EC 1.1.1.35), encoded by k141_111_886 or k141_178_95 or k141_66_105. Rhea 30799, 30800; KEGG R01975; MetaNetX MNXR100541.
- (S)-3-Hydroxybutanoyl-CoA ⇌ Crotonoyl-CoA + H2O in the cytosol. 3-hydroxyacyl-CoA dehydratase (3-hydroxybutanoyl-CoA) (EC 4.2.1.150, 4.2.1.17, 4.2.1.55), encoded by k141_126_42 or k141_145_45 or k141_178_95 or k141_23_80 or k141_66_105 or k141_66_31. Rhea 26558, 26559; KEGG R03026; MetaNetX MNXR97883.
- Crotonoyl-CoA + Flavin adenine dinucleotide reduced → Butanoyl-CoA + Flavin adenine dinucleotide oxidized in the cytosol. Acyl-CoA dehydrogenase (butanoyl-CoA), encoded by k141_153_154 or k141_153_157.
- Acetyl-CoA + Butanoyl-CoA ⇌ 3-Oxohexanoyl-CoA + Coenzyme A in the cytosol. Acetyl-CoA C-acyltransferase (butanoyl-CoA) (r) (EC 2.3.1.16, 2.3.1.9), encoded by k141_102_9 or k141_178_94 or k141_40_47 or k141_66_106. Rhea 31111, 31112; KEGG R01177; MetaNetX MNXR95196.
- 3-Oxohexanoyl-CoA + Coenzyme A → Acetyl-CoA + Butanoyl-CoA in the cytosol. 3-ketoacyl-CoA thiolase, encoded by k141_102_9 or k141_178_94 or k141_66_106.
- Acetyl-CoA + Hexanoyl-CoA (n-C6:0CoA) ⇌ 3-Oxooctanoyl-CoA + Coenzyme A in the cytosol. Acetyl-CoA C-acyltransferase (hexanoyl-CoA) (r) (EC 2.3.1.9), encoded by k141_102_9 or k141_178_94 or k141_40_47 or k141_66_106. MetaNetX MNXR95197.
- 3-Oxooctanoyl-CoA + Coenzyme A → Acetyl-CoA + Hexanoyl-CoA (n-C6:0CoA) in the cytosol. 3-ketoacyl-CoA thiolase, encoded by k141_102_9 or k141_178_94 or k141_66_106.
- Acetyl-CoA + Octanoyl-CoA (n-C8:0CoA) ⇌ 3-Oxodecanoyl-CoA + Coenzyme A in the cytosol. Acetyl-CoA C-acyltransferase (octanoyl-CoA) (r) (EC 2.3.1.16, 2.3.1.9), encoded by k141_102_9 or k141_178_94 or k141_40_47 or k141_66_106. Rhea 31087, 31088; KEGG R03778; MetaNetX MNXR95198.
- 3-Oxodecanoyl-CoA + Coenzyme A → Acetyl-CoA + Octanoyl-CoA (n-C8:0CoA) in the cytosol. 3-ketoacyl-CoA thiolase, encoded by k141_102_9 or k141_178_94 or k141_66_106.
- Acetyl-CoA + Decanoyl-CoA (n-C10:0CoA) ⇌ 3-Oxododecanoyl-CoA + Coenzyme A in the cytosol. Acetyl-CoA C-acyltransferase (decanoyl-CoA) (r) (EC 2.3.1.9), encoded by k141_102_9 or k141_178_94 or k141_40_47 or k141_66_106. MetaNetX MNXR95199.
- 3-Oxododecanoyl-CoA + H+ + Nicotinamide adenine dinucleotide - reduced ⇌ (S)-3-Hydroxydodecanoyl-CoA + Nicotinamide adenine dinucleotide in the cytosol. 3-hydroxyacyl-CoA dehydrogenase (3-oxododecanoyl-CoA) (EC 1.1.1.211, 1.1.1.35), encoded by k141_178_95 or k141_66_105. Rhea 31179, 31180; KEGG R04741; MetaNetX MNXR100546.
- (S)-3-Hydroxydodecanoyl-CoA ⇌ Trans-Dodec-2-enoyl-CoA + H2O in the cytosol. 3-hydroxyacyl-CoA dehydratase (3-hydroxydodecanoyl-CoA) (EC 4.2.1.17, 4.2.1.74), encoded by k141_126_42 or k141_145_45 or k141_178_95 or k141_23_80 or k141_66_105 or k141_66_31. Rhea 31075, 31076; KEGG R04170; MetaNetX MNXR97890.
- Dodecanoyl-CoA (n-C12:0CoA) + Flavin adenine dinucleotide oxidized ⇌ Trans-Dodec-2-enoyl-CoA + Flavin adenine dinucleotide reduced in the cytosol. Acyl-CoA dehydrogenase (dodecanoyl-CoA) (EC 1.3.3.6, 1.3.8.7, 1.3.8.8, 1.3.99.-, 1.3.99.3), encoded by k141_146_284 or k141_23_77. Rhea 31039, 31040; KEGG R03857; MetaNetX MNXR95299.
- (S)-3-Hydroxydodecanoyl-CoA + Nicotinamide adenine dinucleotide → 3-Oxododecanoyl-CoA + H+ + Nicotinamide adenine dinucleotide - reduced in the cytosol. 3-hydroxyacyl-CoA dehydrogenase (3-oxododecanoyl-CoA) (EC 1.1.1.211, 1.1.1.35), encoded by k141_178_95 or k141_66_105. Rhea 31179, 31180; KEGG R04741; MetaNetX MNXR100546.
- Acetyl-CoA + Dodecanoyl-CoA (n-C12:0CoA) ⇌ 3-Oxotetradecanoyl-CoA + Coenzyme A in the cytosol. Acetyl-CoA C-acyltransferase (dodecanoyl-CoA) (r) (EC 2.3.1.16, 2.3.1.9), encoded by k141_102_9 or k141_178_94 or k141_40_47 or k141_66_106. Rhea 31091, 31092; KEGG R03858; MetaNetX MNXR95201.
- 3-Oxotetradecanoyl-CoA + Coenzyme A → Acetyl-CoA + Dodecanoyl-CoA (n-C12:0CoA) in the cytosol. 3-ketoacyl-CoA thiolase, encoded by k141_102_9 or k141_178_94 or k141_66_106.
- Acetyl-CoA + Tetradecanoyl-CoA (n-C14:0CoA) ⇌ 3-Oxohexadecanoyl-CoA + Coenzyme A in the cytosol. Acetyl-CoA C-acyltransferase (tetradecanoyl-CoA) (r) (EC 2.3.1.155, 2.3.1.16, 2.3.1.9), encoded by k141_102_9 or k141_178_94 or k141_40_47 or k141_66_106. Rhea 18161, 18162; KEGG R03991; MetaNetX MNXR95203.
- 3-Oxohexadecanoyl-CoA + Coenzyme A → Acetyl-CoA + Tetradecanoyl-CoA (n-C14:0CoA) in the cytosol. 3-ketoacyl-CoA thiolase, encoded by k141_102_9 or k141_178_94 or k141_66_106.
- 3-Oxooctadecanoyl-CoA + Coenzyme A ⇌ Acetyl-CoA + Palmitoyl-CoA (n-C16:0CoA) in the cytosol. Acetyl-CoA acyltransferase (hexadecanoyl-CoA), (r), encoded by k141_102_9 or k141_178_94 or k141_40_47 or k141_66_106. Rhea 35279, 35280; MetaNetX MNXR95204.
- Acetyl-CoA + ATP + Bicarbonate → ADP + H+ + Malonyl CoA + Phosphate in the cytosol. Acetyl-CoA carboxylase (EC 6.4.1.2), encoded by k141_161_79 or k141_51_24 or k141_51_25 or k141_66_81 or (k141_161_79 and k141_51_24) or (k141_51_24 and k141_51_25) or (k141_51_24 and k141_66_81) or (k141_161_79 and k141_51_24 and k141_51_25 and k141_66_81). Rhea 11308, 11309; KEGG R00742; MetaNetX MNXR95219.
- Acyl carrier protein + Malonyl CoA ⇌ Coenzyme A + Malonyl-[acyl-carrier protein] in the cytosol. Malonyl-CoA-ACP transacylase (EC 2.3.1.-, 2.3.1.0, 2.3.1.39, 2.3.1.85, 2.3.1.86), encoded by k141_111_479 or k141_67_34 or (k141_111_477 and k141_111_479). KEGG R01626; MetaNetX MNXR101421.
- Acetyl-CoA + Oxalate ⇌ Acetate + Oxalyl-CoA in the cytosol. Acetyl-CoA:oxalate CoA-transferase, encoded by k141_66_129.
- Acetyl-CoA + Propanoyl-CoA ⇌ 3-Ocopentanoyl-CoA + Coenzyme A in the cytosol. Acetyl-CoA C-acyltransferase (3-oxovaleryl-CoA), encoded by k141_102_9 or k141_178_94 or k141_40_47. MetaNetX MNXR105195.
- 3-Ocopentanoyl-CoA + H+ + Nicotinamide adenine dinucleotide - reduced ⇌ 3-Hydroxypentoyl-CoA + Nicotinamide adenine dinucleotide in the cytosol. 3-hydroxyacyl-CoA dehydrogenase (3-hydroxyacyl-CoA dehydrogenase (3-oxovaleryl-CoA)), encoded by k141_178_95. MetaNetX MNXR100745.
- 3-Hydroxypentoyl-CoA ⇌ H2O + Pent-2-enoyl-CoA in the cytosol. 3-hydroxyacyl-CoA dehydratase (3-hydroxypentanoyl-CoA), encoded by k141_126_42 or k141_145_45 or k141_178_95 or k141_23_80 or k141_66_31. MetaNetX MNXR105198.
- 3-Oxohexadecanoyl-CoA + H+ + Nicotinamide adenine dinucleotide - reduced ⇌ (S)-3-Hydroxyhexadecanoyl-CoA + Nicotinamide adenine dinucleotide in the cytosol. 3-hydroxyacyl-CoA dehydrogenase (3-oxohexadecanoyl-CoA) (EC 1.1.1.211, 1.1.1.35), encoded by k141_178_95 or k141_66_105. Rhea 31159, 31160; KEGG R04737; MetaNetX MNXR100548.
- (S)-3-Hydroxyhexadecanoyl-CoA + Nicotinamide adenine dinucleotide → 3-Oxohexadecanoyl-CoA + H+ + Nicotinamide adenine dinucleotide - reduced in the cytosol. 3-hydroxyacyl-CoA dehydrogenase (3-oxohexadecanoyl-CoA) (EC 1.1.1.211, 1.1.1.35), encoded by k141_178_95 or k141_66_105. Rhea 31159, 31160; KEGG R04737; MetaNetX MNXR100548.
- 3-Oxotetradecanoyl-CoA + H+ + Nicotinamide adenine dinucleotide - reduced ⇌ (S)-3-Hydroxytetradecanoyl-CoA + Nicotinamide adenine dinucleotide in the cytosol. 3-hydroxyacyl-CoA dehydrogenase (3-oxotetradecanoyl-CoA) (EC 1.1.1.211, 1.1.1.35), encoded by k141_178_95 or k141_66_105. Rhea 31167, 31168; KEGG R04739; MetaNetX MNXR100547.
- (S)-3-Hydroxytetradecanoyl-CoA + Nicotinamide adenine dinucleotide → 3-Oxotetradecanoyl-CoA + H+ + Nicotinamide adenine dinucleotide - reduced in the cytosol. 3-hydroxyacyl-CoA dehydrogenase (3-oxotetradecanoyl-CoA) (EC 1.1.1.211, 1.1.1.35), encoded by k141_178_95 or k141_66_105. Rhea 31167, 31168; KEGG R04739; MetaNetX MNXR100547.
- Flavin adenine dinucleotide oxidized + Octanoyl-CoA (n-C8:0CoA) ⇌ Flavin adenine dinucleotide reduced + Trans-Oct-2-enoyl-CoA in the cytosol. Acyl-CoA dehydrogenase (octanoyl-CoA) (EC 1.3.3.6, 1.3.8.7, 1.3.8.8, 1.3.99.-, 1.3.99.3), encoded by k141_146_284 or k141_23_77. Rhea 30943, 30944; KEGG R03777; MetaNetX MNXR95304.
- (S)-3-Hydroxyoctanoyl-CoA ⇌ H2O + Trans-Oct-2-enoyl-CoA in the cytosol. 3-hydroxyacyl-CoA dehydratase (3-hydroxyoctanoyl-CoA) (EC 4.2.1.17, 4.2.1.74), encoded by k141_126_42 or k141_145_45 or k141_178_95 or k141_23_80 or k141_66_105 or k141_66_31. Rhea 31199, 31200; KEGG R04746; MetaNetX MNXR97888.
- 3-Oxodecanoyl-CoA + H+ + Nicotinamide adenine dinucleotide - reduced ⇌ (S)-3-Hydroxydecanoyl-CoA + Nicotinamide adenine dinucleotide in the cytosol. 3-hydroxyacyl-CoA dehydrogenase (3-oxodecanoyl-CoA) (EC 1.1.1.211, 1.1.1.35), encoded by k141_178_95 or k141_66_105. Rhea 31187, 31188; KEGG R04743; MetaNetX MNXR100545.
- (S)-3-Hydroxydecanoyl-CoA ⇌ Trans-Dec-2-enoyl-CoA + H2O in the cytosol. 3-hydroxyacyl-CoA dehydratase (3-hydroxydecanoyl-CoA) (EC 4.2.1.17, 4.2.1.74), encoded by k141_126_42 or k141_145_45 or k141_178_95 or k141_23_80 or k141_66_105 or k141_66_31. Rhea 31191, 31192; KEGG R04744; MetaNetX MNXR97889.
- Decanoyl-CoA (n-C10:0CoA) + Flavin adenine dinucleotide oxidized ⇌ Trans-Dec-2-enoyl-CoA + Flavin adenine dinucleotide reduced in the cytosol. Acyl-CoA dehydrogenase (decanoyl-CoA) (EC 1.3.99.3), encoded by k141_146_284 or k141_23_77. MetaNetX MNXR95298.
- (S)-3-Hydroxydecanoyl-CoA + Nicotinamide adenine dinucleotide → 3-Oxodecanoyl-CoA + H+ + Nicotinamide adenine dinucleotide - reduced in the cytosol. 3-hydroxyacyl-CoA dehydrogenase (3-oxodecanoyl-CoA) (EC 1.1.1.211, 1.1.1.35), encoded by k141_178_95 or k141_66_105. Rhea 31187, 31188; KEGG R04743; MetaNetX MNXR100545.
- Flavin adenine dinucleotide oxidized + Hexanoyl-CoA (n-C6:0CoA) ⇌ Flavin adenine dinucleotide reduced + Trans-Hex-2-enoyl-CoA in the cytosol. Acyl-CoA dehydrogenase (hexanoyl-CoA) (EC 1.3.99.3), encoded by k141_146_284 or k141_23_77. MetaNetX MNXR95303.
- (S)-3-Hydroxyhexanoyl-CoA ⇌ H2O + Trans-Hex-2-enoyl-CoA in the cytosol. 3-hydroxyacyl-CoA dehydratase (3-hydroxyhexanoyl-CoA) (EC 4.2.1.17, 4.2.1.74), encoded by k141_126_42 or k141_145_45 or k141_178_95 or k141_23_80 or k141_66_105 or k141_66_31. Rhea 30547, 30548; KEGG R04749; MetaNetX MNXR97886.
- 3-Oxooctanoyl-CoA + H+ + Nicotinamide adenine dinucleotide - reduced ⇌ (S)-3-Hydroxyoctanoyl-CoA + Nicotinamide adenine dinucleotide in the cytosol. 3-hydroxyacyl-CoA dehydrogenase (3-oxooctanoyl-CoA) (EC 1.1.1.211, 1.1.1.35), encoded by k141_178_95 or k141_66_105. Rhea 31195, 31196; KEGG R04745; MetaNetX MNXR100544.
- (S)-3-Hydroxyoctanoyl-CoA + Nicotinamide adenine dinucleotide → 3-Oxooctanoyl-CoA + H+ + Nicotinamide adenine dinucleotide - reduced in the cytosol. 3-hydroxyacyl-CoA dehydrogenase (3-oxooctanoyl-CoA) (EC 1.1.1.211, 1.1.1.35), encoded by k141_178_95 or k141_66_105. Rhea 31195, 31196; KEGG R04745; MetaNetX MNXR100544.
- Butanoyl-CoA + Flavin adenine dinucleotide oxidized → Crotonoyl-CoA + Flavin adenine dinucleotide reduced in the cytosol. Acyl-CoA dehydrogenase (butanoyl-CoA) (EC 1.3.3.6, 1.3.8.1, 1.3.8.7, 1.3.99.-, 1.3.99.3), encoded by k141_146_284 or k141_23_77. Rhea 24004, 24005; KEGG R01175; MetaNetX MNXR95302.
- 3-Oxohexanoyl-CoA + H+ + Nicotinamide adenine dinucleotide - reduced ⇌ (S)-3-Hydroxyhexanoyl-CoA + Nicotinamide adenine dinucleotide in the cytosol. 3-hydroxyacyl-CoA dehydrogenase (3-oxohexanoyl-CoA) (EC 1.1.1.211, 1.1.1.35), encoded by k141_178_95 or k141_66_105. Rhea 31143, 31144; KEGG R04748; MetaNetX MNXR100543.
- (S)-3-Hydroxyhexanoyl-CoA + Nicotinamide adenine dinucleotide → 3-Oxohexanoyl-CoA + H+ + Nicotinamide adenine dinucleotide - reduced in the cytosol. 3-hydroxyacyl-CoA dehydrogenase (3-oxohexanoyl-CoA) (EC 1.1.1.211, 1.1.1.35), encoded by k141_178_95 or k141_66_105. Rhea 31143, 31144; KEGG R04748; MetaNetX MNXR100543.
- (S)-3-Hydroxybutanoyl-CoA + Nicotinamide adenine dinucleotide → Acetoacetyl-CoA + H+ + Nicotinamide adenine dinucleotide - reduced in the cytosol. 3-hydroxyacyl-CoA dehydrogenase (acetoacetyl-CoA) (EC 1.1.1.35), encoded by k141_178_95 or k141_66_105. Rhea 30799, 30800; KEGG R01975; MetaNetX MNXR100541.
- Acetoacetyl-CoA + Coenzyme A → 2 Acetyl-CoA in the cytosol. 3-ketoacyl-CoA thiolase (EC 2.3.1.9), encoded by k141_102_9 or k141_178_94 or k141_66_106. Rhea 21036, 21037; KEGG R00238; MetaNetX MNXR95194.
- 3-Oxooctadecanoyl-CoA + H+ + Nicotinamide adenine dinucleotide - reduced ⇌ (S)-3-Hydroxyoctadecanoyl-CoA + Nicotinamide adenine dinucleotide in the cytosol. 3-hydroxyacyl-CoA dehydrogenase (3-oxooctadecanoyl-CoA), peroxisomal (EC 1.1.1.35), encoded by k141_178_95 or k141_66_105. MetaNetX MNXR100549.
- (S)-3-Hydroxyoctadecanoyl-CoA + Nicotinamide adenine dinucleotide → 3-Oxooctadecanoyl-CoA + H+ + Nicotinamide adenine dinucleotide - reduced in the cytosol. 3-hydroxyacyl-CoA dehydrogenase (3-oxooctadecanoyl-CoA) (EC 1.1.1.35), encoded by k141_178_95 or k141_23_80 or k141_66_105. MetaNetX MNXR100549.

Genes: k141_102_9, k141_178_94, k141_66_106, k141_40_47, k141_161_79, k141_51_24, k141_51_25, k141_66_81, k141_146_284, k141_23_77, k141_153_154, k141_153_157, k141_66_129, k141_126_42, k141_145_45, k141_178_95, k141_23_80, k141_66_31, k141_66_105, k141_111_886, k141_111_479, k141_67_34, k141_111_477

Subsystem: Membrane Lipid Metabolism